One subsystem of Model Exported from COBRA Toolbox (Ampholyt/ppa-yli-comparison), a genome-scale metabolic model of Yarrowia lipolytica CLIB122: 116 reactions and 95 genes.

1. 5 Aminolevulinate transport in via proton symport
   5 Amino 4 oxopentanoate [extracellular] + H [extracellular] → 5 Amino 4 oxopentanoate [cytoplasm] + H [cytoplasm]
   Genes: YALI0A19558g

2. 8 Amino 7 oxononanoate reversible transport via proton symport
   8 Amino 7 oxononanoate [extracellular] + H [extracellular] ⇌ 8 Amino 7 oxononanoate [cytoplasm] + H [cytoplasm]

3. L arabinitol transport via passive diffusion
   L_Arabinitol [extracellular] ⇌ L_Arabinitol [cytoplasm]

4. 4 aminobutyrate transport in via proton symport
   4_Aminobutanoate [extracellular] + H [extracellular] → 4_Aminobutanoate [cytoplasm] + H [cytoplasm]
   Genes: YALI0D15422g or YALI0A19558g

5. acetaldehyde reversible transport
   Acetaldehyde [extracellular] ⇌ Acetaldehyde [cytoplasm]

6. acetate reversible transport via proton symport
   Acetate [extracellular] + H [extracellular] ⇌ Acetate [cytoplasm] + H [cytoplasm]
   Genes: YALI0E04312g

7. adenine transport in via proton symport
   Adenine [extracellular] + H [extracellular] → Adenine [cytoplasm] + H [cytoplasm]
   Genes: YALI0F30569g or YALI0D07392g

8. adenosine transport in via proton symport
   Adenosine [extracellular] + H [extracellular] → Adenosine [cytoplasm] + H [cytoplasm]

9. L alanine reversible transport via proton symport
   L_Alanine [extracellular] + H [extracellular] ⇌ L_Alanine [cytoplasm] + H [cytoplasm]
   Genes: YALI0B16522g or YALI0C00451g or YALI0D15422g

10. allantoin irreversible uniport
   Allantoin [extracellular] → Allantoin [cytoplasm]
   Genes: YALI0D05621g

11. allantoate irreversible uniport
   Allantoate [extracellular] → Allantoate [cytoplasm]
   Genes: YALI0D13970g

12. S adenosyl L methionine transport in via proton symport
   S Adenosyl L methionine [extracellular] + H [extracellular] → S Adenosyl L methionine [cytoplasm] + H [cytoplasm]
   Genes: YALI0B16522g

13. D arabinose reversible transport
   D_Arabinose [extracellular] ⇌ D_Arabinose [cytoplasm]

14. L arabinoase extracellular transport
   L_Arabinose [extracellular] ⇌ L_Arabinose [cytoplasm]

15. L arganine reversible transport via proton symport
   L_Arginine [extracellular] + H [extracellular] ⇌ L_Arginine [cytoplasm] + H [cytoplasm]
   Genes: YALI0B16522g or YALI0B19338g or YALI0B19338g

16. L asparagine reversible transport via proton symport
   L_Asparagine [extracellular] + H [extracellular] ⇌ L_Asparagine [cytoplasm] + H [cytoplasm]
   Genes: YALI0B16522g or YALI0C00451g

17. L aspartate reversible transport via proton symport
   L_Aspartate [extracellular] + H [extracellular] ⇌ L_Aspartate [cytoplasm] + H [cytoplasm]
   Genes: YALI0B16522g or YALI0C00451g

18. ATPase cytosolic, EC 3.6.1.15, 3.6.1.3, 3.6.1.5
   ATP [cytoplasm] + H2O [cytoplasm] → ADP [cytoplasm] + H [extracellular] + Phosphate [cytoplasm]
   Genes: YALI0B22066g

19. Biotin uptake
   Biotin [extracellular] + H [extracellular] → Biotin [cytoplasm] + H [cytoplasm]
   Genes: YALI0F13607g or YALI0A18183g

20. choline transport via proton symport
   Choline [extracellular] + H [extracellular] → Choline [cytoplasm] + H [cytoplasm]
   Genes: YALI0A18183g

21. citrate reversible transport via symport
   Citrate [extracellular] + H [extracellular] ⇌ Citrate [cytoplasm] + H [cytoplasm]

22. CO2 transporter via diffusion
   CO2 [extracellular] ⇌ CO2 [cytoplasm]

23. L carnitine reversible transport
   L_Carnitine [extracellular] ⇌ L_Carnitine [cytoplasm]
   Genes: YALI0C07678g

24. cytosine transport in via proton symport
   Cytosine [extracellular] + H [extracellular] → Cytosine [cytoplasm] + H [cytoplasm]
   Genes: YALI0F30569g or YALI0D07392g

25. L cysteine reversible transport via proton symport
   L_Cysteine [extracellular] + H [extracellular] ⇌ L_Cysteine [cytoplasm] + H [cytoplasm]
   Genes: YALI0B16522g

26. cytidine transport in via proton symport
   Cytidine [extracellular] + H [extracellular] → Cytidine [cytoplasm] + H [cytoplasm]

27. deoxyadenosine transport in via proton symport
   Deoxyadenosine [extracellular] + H [extracellular] → Deoxyadenosine [cytoplasm] + H [cytoplasm]

28. 7 8 Diaminononanoate reversible transport via proton symport
   7 8 Diaminononanoate [extracellular] + H [extracellular] ⇌ 7 8 Diaminononanoate [cytoplasm] + H [cytoplasm]

29. deoxycytidine transport in via proton symport
   Deoxycytidine [extracellular] + H [extracellular] → Deoxycytidine [cytoplasm] + H [cytoplasm]

30. deoxyguanosine transport in via proton symport
   Deoxyguanosine [extracellular] + H [extracellular] → Deoxyguanosine [cytoplasm] + H [cytoplasm]

31. deoxyinosine transport in via proton symport
   Deoxyinosine [extracellular] + H [extracellular] → Deoxyinosine [cytoplasm] + H [cytoplasm]

32. dTTP reversible uniport
   dTTP [extracellular] ⇌ dTTP [cytoplasm]

33. deoxyuridine transport in via proton symport
   Deoxyuridine [extracellular] + H [extracellular] → Deoxyuridine [cytoplasm] + H [cytoplasm]

34. ergosterol reversible transport
   Ergosterol [extracellular] ⇌ Ergosterol [cytoplasm]
   Genes: YALI0F17996g

35. ethanol reversible transport
   Ethanol [extracellular] → Ethanol [cytoplasm]

36. formate transport via diffusion
   Formate [extracellular] ⇌ Formate [cytoplasm]

37. D fructose transport in via proton symport
   D_Fructose [extracellular] + H [extracellular] → D_Fructose [cytoplasm] + H [cytoplasm]
   Genes: YALI0D00132g or YALI0D01111g or YALI0D18876g or YALI0B01342g or YALI0E23287g or YALI0B00396g or YALI0A01958g or YALI0A08998g or YALI0F23903g or YALI0C16522g or YALI0C06424g or YALI0D00363g or YALI0F06776g or YALI0F19184g or YALI0E20427g or YALI0A14212g or YALI0F25553g or YALI0C04730g or YALI0F18084g or YALI0B06391g or YALI0B21230g or YALI0C08943g or YALI0B17138g

38. fumarate reversible transport via symport
   Fumarate [extracellular] + H [extracellular] ⇌ Fumarate [cytoplasm] + H [cytoplasm]

39. D galactose transport in via proton symport
   D_Galactose [extracellular] + H [extracellular] → D_Galactose [cytoplasm] + H [cytoplasm]
   Genes: YALI0D00132g or YALI0D01111g or YALI0D18876g or YALI0B01342g or YALI0E23287g or YALI0B00396g or YALI0A01958g or YALI0A08998g or YALI0F23903g or YALI0C16522g or YALI0C06424g or YALI0D00363g or YALI0F06776g or YALI0F19184g or YALI0E20427g or YALI0A14212g or YALI0F25553g or YALI0C04730g or YALI0F18084g or YALI0B06391g or YALI0B21230g or YALI0C08943g or YALI0B17138g

40. D glucosamine 6 phosphate reversible uniport
   D Glucosamine 6 phosphate [extracellular] ⇌ D Glucosamine 6 phosphate [cytoplasm]

41. Glycoaldehydye reversible transport
   Glycolaldehyde [extracellular] ⇌ Glycolaldehyde [cytoplasm]

42. glucose transport uniport
   D_Glucose [extracellular] → D_Glucose [cytoplasm]
   Genes: YALI0D00132g or YALI0D01111g or YALI0D18876g or YALI0B01342g or YALI0E23287g or YALI0B00396g or YALI0A01958g or YALI0A08998g or YALI0F23903g or YALI0C16522g or YALI0C06424g or YALI0D00363g or YALI0F06776g or YALI0F19184g or YALI0E20427g or YALI0A14212g or YALI0F25553g or YALI0C04730g or YALI0F18084g or YALI0B06391g or YALI0B21230g or YALI0C08943g or YALI0B17138g

43. L glutamine reversible transport via proton symport
   L_Glutamine [extracellular] + H [extracellular] ⇌ L_Glutamine [cytoplasm] + H [cytoplasm]
   Genes: YALI0B16522g or YALI0C00451g

44. L glutamate transport via proton symport reversible
   L_Glutamate [extracellular] + H [extracellular] ⇌ L_Glutamate [cytoplasm] + H [cytoplasm]
   Genes: YALI0E20713g or YALI0C21626g or YALI0B16522g or YALI0C00451g

45. glycerol transport via channel
   Glycerol [cytoplasm] ⇌ Glycerol [extracellular]
   Genes: YALI0F00462g

46. glycine reversible transport via proton symport
   Glycine [extracellular] + H [extracellular] ⇌ Glycine [cytoplasm] + H [cytoplasm]
   Genes: YALI0B16522g or YALI0C00451g or YALI0D15422g

47. guanosine transport in via proton symport
   Guanosine [extracellular] + H [extracellular] → Guanosine [cytoplasm] + H [cytoplasm]

48. oxidized glutathione irreversible uniport
   Oxidized_glutathione [extracellular] → Oxidized_glutathione [cytoplasm]

49. guanine reversible transport via proton symport
   Guanine [extracellular] + H [extracellular] ⇌ Guanine [cytoplasm] + H [cytoplasm]
   Genes: YALI0F30569g or YALI0F30569g or YALI0D07392g

50. H2O transport via diffusion
   H2O [extracellular] ⇌ H2O [cytoplasm]

51. Hexadecanoate n C160 transport in via uniport
   Hexadecanoate n C160 [extracellular] → Hexadecanoate n C160 [cytoplasm]

52. hexadecenoate n C161 transport in via uniport
   Hexadecenoate n C161 [extracellular] → Hexadecenoate n C161 [cytoplasm]

53. L histidine reversible transport via proton symport
   H [extracellular] + L_Histidine [extracellular] ⇌ H [cytoplasm] + L_Histidine [cytoplasm]
   Genes: YALI0B16522g

54. hypoxanthine reversible transport via proton symport
   H [extracellular] + Hypoxanthine [extracellular] ⇌ H [cytoplasm] + Hypoxanthine [cytoplasm]

55. L isoleucine reversible transport via proton symport
   H [extracellular] + L_Isoleucine [extracellular] ⇌ H [cytoplasm] + L_Isoleucine [cytoplasm]
   Genes: YALI0B16522g

56. inositol transport in via proton symport
   H [extracellular] + myo_Inositol [extracellular] → H [cytoplasm] + myo [cytoplasm]
   Genes: YALI0F23903g

57. inosine transport in via proton symport
   H [extracellular] + Inosine [extracellular] → H [cytoplasm] + Inosine [cytoplasm]

58. potassium reversible transport via proton symport
   H [extracellular] + potassium [extracellular] ⇌ H [cytoplasm] + potassium [cytoplasm]

59. L leucine reversible transport via proton symport
   H [extracellular] + L_Leucine [extracellular] ⇌ H [cytoplasm] + L_Leucine [cytoplasm]
   Genes: YALI0B16522g or YALI0C00451g or YALI0D15422g

60. L lysine reversible transport via proton symport
   H [extracellular] + L_Lysine [extracellular] ⇌ H [cytoplasm] + L_Lysine [cytoplasm]
   Genes: YALI0B19338g or YALI0B16522g

61. L lactate reversible transport via proton symport
   H [extracellular] + L_Lactate [extracellular] ⇌ H [cytoplasm] + L_Lactate [cytoplasm]
   Genes: YALI0D24607g

62. maltose transport in via proton symport
   H [extracellular] + Maltose [extracellular] → H [cytoplasm] + Maltose [cytoplasm]
   Genes: YALI0A14212g

63. L malate reversible transport via proton symport
   H [extracellular] + L_Malate [extracellular] ⇌ H [cytoplasm] + L_Malate [cytoplasm]

64. alpha ketoglutaratemalate transporter
   2_Oxoglutarate [cytoplasm] + L_Malate [extracellular] ⇌ 2_Oxoglutarate [extracellular] + L_Malate [cytoplasm]

65. 2 oxoglutarate reversible transport via symport
   2_Oxoglutarate [extracellular] + H [extracellular] ⇌ 2_Oxoglutarate [cytoplasm] + H [cytoplasm]

66. D mannose transport in via proton symport
   H [extracellular] + D_Mannose [extracellular] → H [cytoplasm] + D_Mannose [cytoplasm]
   Genes: YALI0D00132g or YALI0D01111g or YALI0D18876g or YALI0B01342g or YALI0E23287g or YALI0B00396g or YALI0A01958g or YALI0A08998g or YALI0F23903g or YALI0C16522g or YALI0C06424g or YALI0D00363g or YALI0F06776g or YALI0F19184g or YALI0E20427g or YALI0A14212g or YALI0F25553g or YALI0C04730g or YALI0F18084g or YALI0B06391g or YALI0B21230g or YALI0C08943g or YALI0B17138g

67. melibiose transport in via symport
   H [extracellular] + Melibiose [extracellular] → H [cytoplasm] + Melibiose [cytoplasm]

68. L methionine reversible transport via proton symport
   H [extracellular] + L_Methionine [extracellular] ⇌ H [cytoplasm] + L_Methionine [cytoplasm]
   Genes: YALI0B16522g or YALI0F25795g

69. S methylmethionine permease
   H [extracellular] + S Methyl L methionine [extracellular] → H [cytoplasm] + S Methyl L methionine [cytoplasm]
   Genes: YALI0B16522g

70. sodium proton antiporter HNA is 11
   H [extracellular] + Sodium [cytoplasm] ⇌ H [cytoplasm] + Sodium [extracellular]
   Genes: YALI0C00759g

71. ammonia reversible transport
   Ammonium [extracellular] ⇌ Ammonium [cytoplasm]
   Genes: YALI0E27203g or YALI0F12925g or YALI0C23298g or YALI0C23617g or YALI0A19228g or YALI0F16896g or YALI0A02244g or YALI0B13794g

72. nmntp
   H [extracellular] + NMN [extracellular] → H [cytoplasm] + NMN [cytoplasm]

73. o2 transport diffusion
   O2 [extracellular] ⇌ O2 [cytoplasm]

74. Octadecanoate n C180 transport in via uniport
   octadecanoate n C180 [extracellular] → octadecanoate n C180 [cytoplasm]

75. Octadecenoate n C181 transport in via uniport
   octadecenoate n C181 [extracellular] → octadecenoate n C181 [cytoplasm]

76. Octadecynoate n C182 transport in via uniport
   octadecadienoate n C182 [extracellular] → octadecadienoate n C182 [cytoplasm]

77. orntithine reversible transport in via proton symport
   H [extracellular] + Ornithine [extracellular] ⇌ H [cytoplasm] + Ornithine [cytoplasm]
   Genes: YALI0B16522g or YALI0B19338g

78. PAP reversible uniport
   Adenosine 3 5 bisphosphate [extracellular] ⇌ Adenosine 3 5 bisphosphate [cytoplasm]

79. peptide transport in via proton symport
   H [extracellular] + peptide [extracellular] → H [cytoplasm] + peptide [cytoplasm]
   Genes: YALI0D19558g

80. L phenylalanine reversible transport via proton symport
   H [extracellular] + L_Phenylalanine [extracellular] ⇌ H [cytoplasm] + L_Phenylalanine [cytoplasm]
   Genes: YALI0B16522g

81. phosphate reversible transport via symport
   H [extracellular] + Phosphate [extracellular] ⇌ H [cytoplasm] + Phosphate [cytoplasm]
   Genes: YALI0A15125g or YALI0E31064g or YALI0E23859g or YALI0E31064g or YALI0E31064g or YALI0D08382g

82. Pantothenate reversible transport via proton symport
   H [extracellular] + R Pantothenate [extracellular] ⇌ H [cytoplasm] + R Pantothenate [cytoplasm]
   Genes: YALI0F06842g

83. L proline reversible transport via proton symport
   H [extracellular] + L_Proline [extracellular] ⇌ H [cytoplasm] + L_Proline [cytoplasm]
   Genes: YALI0B16522g or YALI0D15422g

84. putrescine transport in via proton symport
   H [extracellular] + Putrescine [extracellular] → H [cytoplasm] + Putrescine [cytoplasm]

85. pyruvate transport in via proton symport
   H [extracellular] + Pyruvate [extracellular] → H [cytoplasm] + Pyruvate [cytoplasm]
   Genes: YALI0D24607g

86. riboflavin transport in via proton symport
   H [extracellular] + Riboflavin [extracellular] → H [cytoplasm] + Riboflavin [cytoplasm]

87. ribose transport in via proton symporter
   H [extracellular] + D_Ribose [extracellular] → H [cytoplasm] + D_Ribose [cytoplasm]

88. D sorbitol transport via passive diffusion
   D_Sorbitol [extracellular] ⇌ D_Sorbitol [cytoplasm]

89. L sorbitol transport via passive diffusion
   L_Sorbitol [extracellular] ⇌ L_Sorbitol [cytoplasm]

90. L serine reversible transport via proton symport
   H [extracellular] + L_Serine [extracellular] ⇌ H [cytoplasm] + L_Serine [cytoplasm]
   Genes: YALI0E20713g or YALI0B16522g or YALI0C00451g

91. sulfate irreversible uniport
   Sulfate [extracellular] → Sulfate [cytoplasm]
   Genes: YALI0B17930g or YALI0F23023g

92. spermidine transport in via proton symport
   H [extracellular] + Spermidine [extracellular] → H [cytoplasm] + Spermidine [cytoplasm]

93. spermine irreversible uniport
   Spermine [extracellular] → Spermine [cytoplasm]
   Genes: YALI0A07447g or YALI0F03751g or YALI0C04477g or YALI0F07062g or YALI0E10483g or YALI0B17776g or YALI0D20834g or YALI0D17974g or YALI0F13981g or YALI0F29711g or YALI0A11605g or YALI0E27159g or YALI0C07722g or YALI0D24651g or YALI0A00528g or YALI0C10670g or YALI0F03795g or YALI0B08448g or YALI0D22000g or YALI0C00847g or YALI0B21142g or YALI0A17534g or YALI0D20064g or YALI0C17105g or YALI0E21241g or YALI0A18920g or YALI0A15576g or YALI0F13739g or YALI0F25597g or YALI0F08063g or YALI0F02959g or YALI0C04499g

94. L sorbose reversible transport
   L_Sorbose [extracellular] ⇌ L_Sorbose [cytoplasm]

95. succinate transport via proton symport
   H [extracellular] + Succinate [extracellular] ⇌ H [cytoplasm] + Succinate [cytoplasm]

96. thymidine transport in via proton symport
   H [extracellular] + Thymidine [extracellular] → H [cytoplasm] + Thymidine [cytoplasm]

97. Thiamine transport in via proton symport
   H [extracellular] + Thiamin [extracellular] → H [cytoplasm] + Thiamin [cytoplasm]
   Genes: YALI0D05621g or YALI0D05621g

98. L threonine reversible transport via proton symport
   H [extracellular] + L_Threonine [extracellular] ⇌ H [cytoplasm] + L_Threonine [cytoplasm]
   Genes: YALI0B16522g

99. thymine reversible transport via proton antiport
   H [extracellular] + Thymine [cytoplasm] ⇌ H [cytoplasm] + Thymine [extracellular]

100. trehalose transport in via proton symporter
   H [extracellular] + Trehalose [extracellular] → H [cytoplasm] + Trehalose [cytoplasm]

101. L tryptophan reversible transport via proton symport
   H [extracellular] + L_Tryptophan [extracellular] ⇌ H [cytoplasm] + L_Tryptophan [cytoplasm]
   Genes: YALI0B16522g

102. Tetradecanoate n C140 transport in via uniport
   tetradecanoate n C140 [extracellular] → tetradecanoate n C140 [cytoplasm]

103. L tyrosine reversible transport via proton symport
   H [extracellular] + L_Tyrosine [extracellular] ⇌ H [cytoplasm] + L_Tyrosine [cytoplasm]
   Genes: YALI0B16522g

104. uracil transport in via proton symport
   H [extracellular] + Uracil [extracellular] → H [cytoplasm] + Uracil [cytoplasm]
   Genes: YALI0D05621g

105. urea reversible transport via proton symport 2 H
   2 H [extracellular] + Urea [extracellular] ⇌ 2 H [cytoplasm] + Urea [cytoplasm]
   Genes: YALI0B04202g

106. uridine transport in via proton symport
   H [extracellular] + Uridine [extracellular] → H [cytoplasm] + Uridine [cytoplasm]
   Genes: YALI0D05621g

107. L valine reversible transport via proton symport
   H [extracellular] + L_Valine [extracellular] ⇌ H [cytoplasm] + L_Valine [cytoplasm]
   Genes: YALI0B16522g

108. xanthine reversible transport
   Xanthine [extracellular] ⇌ Xanthine [cytoplasm]

109. xanthosine transport in via proton symport
   H [extracellular] + Xanthosine [extracellular] → H [cytoplasm] + Xanthosine [cytoplasm]

110. Xylitol transport via passive diffusion
   Xylitol [extracellular] ⇌ Xylitol [cytoplasm]

111. D xylose reversible transport
   D_Xylose [extracellular] ⇌ D_Xylose [cytoplasm]

112. zymosterol reversible transport
   zymosterol [extracellular] ⇌ zymosterol [cytoplasm]
   Genes: YALI0F17996g

113. Hexanoate n C60 transport in via uniport YL
   Hexadecanoate n C160 [extracellular] → Hexadecanoate n C160 [cytoplasm]
   Genes: YALI0C20265g or YALIB02544g

114. butanoate n C40 transport in via uniport YL
   butanoate__C4H8O2 C [extracellular] → butanoate__C4H8O2 C [cytoplasm]

115. alcane transport YL
   alcane [extracellular] ⇌ alcane [cytoplasm]

116. decanoate transport in via uniport
   Decanoate n C100 [extracellular] → Decanoate n C100 [cytoplasm]
   Genes: YALI0C20265g or YALIB02544g

Genes: YALI0A19558g, YALI0D15422g, YALI0E04312g, YALI0F30569g, YALI0D07392g, YALI0B16522g, YALI0C00451g, YALI0D05621g, YALI0D13970g, YALI0B19338g, YALI0B22066g, YALI0F13607g, YALI0A18183g, YALI0C07678g, YALI0F17996g, YALI0D00132g, YALI0D01111g, YALI0D18876g, YALI0B01342g, YALI0E23287g, YALI0B00396g, YALI0A01958g, YALI0A08998g, YALI0F23903g, YALI0C16522g, YALI0C06424g, YALI0D00363g, YALI0F06776g, YALI0F19184g, YALI0E20427g, YALI0A14212g, YALI0F25553g, YALI0C04730g, YALI0F18084g, YALI0B06391g, YALI0B21230g, YALI0C08943g, YALI0B17138g, YALI0E20713g, YALI0C21626g, YALI0F00462g, YALI0D24607g, YALI0F25795g, YALI0C00759g, YALI0E27203g, YALI0F12925g, YALI0C23298g, YALI0C23617g, YALI0A19228g, YALI0F16896g, YALI0A02244g, YALI0B13794g, YALI0D19558g, YALI0A15125g, YALI0E31064g, YALI0E23859g, YALI0D08382g, YALI0F06842g, YALI0B17930g, YALI0F23023g, YALI0A07447g, YALI0F03751g, YALI0C04477g, YALI0F07062g, YALI0E10483g, YALI0B17776g, YALI0D20834g, YALI0D17974g, YALI0F13981g, YALI0F29711g, YALI0A11605g, YALI0E27159g, YALI0C07722g, YALI0D24651g, YALI0A00528g, YALI0C10670g, YALI0F03795g, YALI0B08448g, YALI0D22000g, YALI0C00847g, YALI0B21142g, YALI0A17534g, YALI0D20064g, YALI0C17105g, YALI0E21241g, YALI0A18920g, YALI0A15576g, YALI0F13739g, YALI0F25597g, YALI0F08063g, YALI0F02959g, YALI0C04499g, YALI0B04202g, YALI0C20265g, YALIB02544g

Subsystem: Transport Extracellular